# beta-Alanine metabolism - Mycobacterium tuberculosis variant bovis BCG Pasteur 1173P2
KEGG pathway mbb00410
Organism: Mycobacterium tuberculosis variant bovis BCG Pasteur 1173P2 (Prokaryotes > Bacteria > Actinomycetota > Mycobacterium)
Projected from a reference pathway through KEGG orthologs, so not all of it need apply to this organism.
Class: Metabolism > Metabolism of other amino acids

Reactions
  Propenoyl-CoA <=> 3-Hydroxypropionyl-CoA. 3-Hydroxypropionyl-CoA <=> Propenoyl-CoA + H2O (R03045, EC 4.2.1.17). Catalysed by enoyl-CoA hydratase: echA8 (BCG_1128c), echA12 (BCG_1533), echA14 (BCG_2504), echA17 (BCG_3063c); 3-hydroxyacyl-CoA dehydrogenase / enoyl-CoA hydratase / 3-hydroxybutyryl-CoA epimerase: fadB (BCG_0912).
  3-Oxopropanoate => Acetyl-CoA. 3-Oxopropanoate + CoA + NAD+ <=> Acetyl-CoA + CO2 + NADH + H+ (R00705, EC 1.2.1.18, 1.2.1.27). Catalysed by malonate-semialdehyde dehydrogenase (acetylating) / methylmalonate-semialdehyde dehydrogenase: mmsA (BCG_0804c).
  3-Oxopropanoate => Acetyl-CoA. 3-Oxopropanoate + CoA + NADP+ <=> Acetyl-CoA + CO2 + NADPH + H+ (R00706, EC 1.2.1.18). Catalysed by malonate-semialdehyde dehydrogenase (acetylating) / methylmalonate-semialdehyde dehydrogenase: mmsA.
  beta-Alanine <=> 3-Oxopropanoate. beta-Alanine + 2-Oxoglutarate <=> 3-Oxopropanoate + L-Glutamate (R00908, EC 2.6.1.19). Catalysed by 4-aminobutyrate aminotransferase / (S)-3-amino-2-methylpropionate transaminase / 5-aminovalerate transaminase: gabT (BCG_2612).
  beta-Alanine => Pantothenate. ATP + (R)-Pantoate + beta-Alanine <=> AMP + Diphosphate + Pantothenate (R02473, EC 6.3.2.1). Catalysed by pantoate--beta-alanine ligase: panC (BCG_3666c).
  L-Aspartate => beta-Alanine. L-Aspartate <=> beta-Alanine + CO2 (R00489, EC 4.1.1.11, 4.1.1.15). Catalysed by aspartate 1-decarboxylase: panD (BCG_3665c); glutamate decarboxylase: gadB (BCG_3498c).
  3-Aminopropanal => beta-Alanine. 3-Aminopropanal + NAD+ + H2O <=> beta-Alanine + NADH + H+ (R00904, EC 1.2.1.3). Catalysed by aldehyde dehydrogenase (NAD+): BCG_0183, BCG_0259c, aldA (BCG_0820).
  4-Aminobutyraldehyde => 4-Aminobutanoate. 4-Aminobutyraldehyde + NAD+ + H2O <=> 4-Aminobutanoate + NADH + H+ (R02549, EC 1.2.1.3). Catalysed by aldehyde dehydrogenase (NAD+): BCG_0183, BCG_0259c, aldA.

Compounds on the reference map, across all species
Acetyl-CoA; L-Aspartate; Malonyl-CoA; beta-Alanine; Propanoyl-CoA; Uracil; L-Histidine; 3-Oxopropanoate; Spermidine; 4-Aminobutanoate; Malonate; Carnosine; 5,6-Dihydrouracil; 4-Aminobutyraldehyde; Spermine; Propynoate; Pantothenate; Propenoyl-CoA; 1,3-Diaminopropane; 3-Hydroxypropanoate; N-Acetyl-beta-alanine; beta-Alanyl-N(pi)-methyl-L-histidine; beta-Alanyl-CoA; 3-Ureidopropionate; D-4'-Phosphopantothenate; Quinolinate; beta-Alanyl-L-arginine; beta-Alanyl-L-lysine; 3-Aminopropanal; 3-Hydroxypropionyl-CoA; beta-Nitropropanoate; 3-Aminopropiononitrile

Related pathways
  Fatty acid biosynthesis; Pyrimidine metabolism; Alanine, aspartate and glutamate metabolism; Arginine and proline metabolism; Cyanoamino acid metabolism; Propanoate metabolism; Pantothenate and CoA biosynthesis
